A KEGG organism pathway
Organism: Mycoplasma nasistruthionis (Prokaryotes > Bacteria > Mycoplasmatota > Mycoplasma)
Genes are placed on KEGG's reference pathway by orthology. The organism may not use every step.

## Reactions
* alpha-D-Glucose 6-phosphate <=> D-Fructose 6-phosphate (R13199, EC 5.3.1.9). Catalysed by glucose-6-phosphate isomerase: FG904_00980, FG904_01310.

This pathway is Biosynthesis of nucleotide sugars - Mycoplasma nasistruthionis.
KEGG pathway mnh01250
Class: Pathway map
